Listeria_monocytogenes_J0161_FSL_R2_499 (opencobra/cobratoolbox): Citric acid cycle
Organism: Listeria monocytogenes J0161
11 reactions and 7 genes.

1. Aconitase (ACONT), EC 4.2.1.3
   Citrate <=> Isocitrate  (cytosol)
   Genes: 393130.11.peg.1688

2. aconitase (half-reaction B, Isocitrate hydro-lyase) (ACONTb), EC 4.2.1.3
   cis-Aconitate + Water <=> Isocitrate  (cytosol)
   Genes: 393130.11.peg.1688

3. Isocitrate Dehydrogenase (NADP) (ICDHy)
   Isocitrate + Nicotinamide adenine dinucleotide phosphate => 2-Oxoglutarate + carbon dioxide + Nicotinamide adenine dinucleotide phosphate - reduced  (cytosol)
   Genes: 393130.11.peg.1613

4. aconitase (half-reaction A, Citrate hydro-lyase) (ACONTa), EC 4.2.1.3
   Citrate <=> cis-Aconitate + Water  (cytosol)
   Genes: 393130.11.peg.1688

5. fumarate reductase (FRD2)
   Fumarate + Menaquinol 8 => Menaquinone 8 + Succinate  (cytosol)
   Genes: 393130.11.peg.393

6. fumarate reductase (FRD3), EC 1.3.99.1
   2-Demethylmenaquinol 8 + Fumarate => 2-Demethylmenaquinone 8 + Succinate  (cytosol)
   Genes: 393130.11.peg.393

7. fumarate reductase (FRD7)
   Fumarate + Ubiquinol-8 => Ubiquinone-8 + Succinate  (cytosol)

8. Fumarase (FUM), EC 4.2.1.2
   Fumarate + Water <=> (S)-malate(2-)  (cytosol)
   Genes: 393130.11.peg.2279

9. malic enzyme (NAD) (ME1), EC 1.1.1.38, 1.1.1.39
   (S)-malate(2-) + Nicotinamide adenine dinucleotide => carbon dioxide + Nicotinamide adenine dinucleotide - reduced + pyruvate  (cytosol)
   Genes: 393130.11.peg.1963

10. pyruvate carboxylase (PC), EC 6.4.1.1
   ATP + Bicarbonate + pyruvate => ADP + proton + Oxaloacetate + hydrogenphosphate  (cytosol)
   Genes: 393130.11.peg.1127

11. Oxaloacetate synthase, reversible (OAASr)
   Citrate + Coenzyme A + proton <=> Acetyl-CoA + Water + Oxaloacetate  (cytosol)
   Genes: 393130.11.peg.1614

Genes: 393130.11.peg.1688, 393130.11.peg.393, 393130.11.peg.2279, 393130.11.peg.1613, 393130.11.peg.1963, 393130.11.peg.1614, 393130.11.peg.1127